Lysine biosynthesis - Leclercia sp. J807
KEGG pathway lea00300
Organism: Leclercia sp. J807 (Prokaryotes > Bacteria > Enterobacteria > Leclercia)
Derived from the reference map by orthology, which does not show that the pathway is active here.
Class: Metabolism > Amino acid metabolism

## Lysine biosynthesis, succinyl-DAP pathway, aspartate => lysine (module M00016, complete in this genome)
1) L-Aspartate => 4-Phospho-L-aspartate. ATP + L-Aspartate <=> ADP + 4-Phospho-L-aspartate (R00480, EC 2.7.2.4). Catalysed by aspartate kinase: lysC (GNG26_01145); bifunctional aspartokinase / homoserine dehydrogenase 1: thrA (GNG26_03090); bifunctional aspartokinase / homoserine dehydrogenase 2: metL (GNG26_21595).
2) 4-Phospho-L-aspartate => L-Aspartate 4-semialdehyde. L-Aspartate 4-semialdehyde + Orthophosphate + NADP+ <=> 4-Phospho-L-aspartate + NADPH + H+ (R02291, EC 1.2.1.11). Catalysed by aspartate-semialdehyde dehydrogenase: asd (GNG26_20575).
3) L-Aspartate 4-semialdehyde => (2S,4S)-4-Hydroxy-2,3,4,5-tetrahydrodipicolinate. L-Aspartate 4-semialdehyde + Pyruvate <=> (2S,4S)-4-Hydroxy-2,3,4,5-tetrahydrodipicolinate + H2O (R10147, EC 4.3.3.7). Catalysed by 4-hydroxy-tetrahydrodipicolinate synthase: GNG26_10860, GNG26_12100, dapA (GNG26_16305).
4) (2S,4S)-4-Hydroxy-2,3,4,5-tetrahydrodipicolinate => 2,3,4,5-Tetrahydrodipicolinate. 2,3,4,5-Tetrahydrodipicolinate + NAD+ + H2O <=> (2S,4S)-4-Hydroxy-2,3,4,5-tetrahydrodipicolinate + NADH + H+ (R04198, EC 1.17.1.8). Catalysed by 4-hydroxy-tetrahydrodipicolinate reductase: dapB (GNG26_03205). Alternatively: 2,3,4,5-Tetrahydrodipicolinate + NADP+ + H2O <=> (2S,4S)-4-Hydroxy-2,3,4,5-tetrahydrodipicolinate + NADPH + H+ (R04199, EC 1.17.1.8). Catalysed by 4-hydroxy-tetrahydrodipicolinate reductase: dapB.
5) 2,3,4,5-Tetrahydrodipicolinate => N-Succinyl-2-L-amino-6-oxoheptanedioate. Succinyl-CoA + 2,3,4,5-Tetrahydrodipicolinate + H2O <=> CoA + N-Succinyl-2-L-amino-6-oxoheptanedioate (R04365, EC 2.3.1.117). Catalysed by 2,3,4,5-tetrahydropyridine-2,6-dicarboxylate N-succinyltransferase: dapD (GNG26_03780).
6) N-Succinyl-2-L-amino-6-oxoheptanedioate <=> N-Succinyl-LL-2,6-diaminoheptanedioate. N-Succinyl-LL-2,6-diaminoheptanedioate + 2-Oxoglutarate <=> N-Succinyl-2-L-amino-6-oxoheptanedioate + L-Glutamate (R04475, EC 2.6.1.17). Catalysed by acetylornithine/N-succinyldiaminopimelate aminotransferase: astC (GNG26_20300).
7) N-Succinyl-LL-2,6-diaminoheptanedioate => LL-2,6-Diaminoheptanedioate. N-Succinyl-LL-2,6-diaminoheptanedioate + H2O <=> Succinate + LL-2,6-Diaminoheptanedioate (R02734, EC 3.5.1.18). Catalysed by succinyl-diaminopimelate desuccinylase: dapE (GNG26_16270).
8) LL-2,6-Diaminoheptanedioate <=> meso-2,6-Diaminoheptanedioate (R02735, EC 5.1.1.7). Catalysed by diaminopimelate epimerase: dapF (GNG26_21270).
9) meso-2,6-Diaminoheptanedioate => L-Lysine. meso-2,6-Diaminoheptanedioate <=> L-Lysine + CO2 (R00451, EC 4.1.1.20). Catalysed by diaminopimelate decarboxylase: lysA (GNG26_18005).

## Further reactions
2-Oxoadipate <=> L-2-Aminoadipate. L-2-Aminoadipate + 2-Oxoglutarate <=> 2-Oxoadipate + L-Glutamate (R01939, EC 2.6.1.39). Catalysed by 2-aminoadipate transaminase: GNG26_11090.
meso-2,6-Diaminoheptanedioate => UDP-N-acetylmuramoyl-L-alanyl-gamma-D-glutamyl-meso-2,6-diaminopimelate. ATP + UDP-N-acetylmuramoyl-L-alanyl-D-glutamate + meso-2,6-Diaminoheptanedioate <=> ADP + Orthophosphate + UDP-N-acetylmuramoyl-L-alanyl-gamma-D-glutamyl-meso-2,6-diaminopimelate (R02788, EC 6.3.2.13). Catalysed by UDP-N-acetylmuramoyl-L-alanyl-D-glutamate--2,6-diaminopimelate ligase: murE (GNG26_03420).
UDP-N-acetylmuramoyl-L-alanyl-gamma-D-glutamyl-meso-2,6-diaminopimelate => UDP-N-acetylmuramoyl-L-alanyl-D-glutamyl-6-carboxy-L-lysyl-D-alanyl-D-alanine. ATP + UDP-N-acetylmuramoyl-L-alanyl-gamma-D-glutamyl-meso-2,6-diaminopimelate + D-Alanyl-D-alanine <=> ADP + Orthophosphate + UDP-N-acetylmuramoyl-L-alanyl-D-glutamyl-6-carboxy-L-lysyl-D-alanyl-D-alanine (R04617, EC 6.3.2.10). Catalysed by UDP-N-acetylmuramoyl-tripeptide--D-alanyl-D-alanine ligase: murF (GNG26_03425).
L-Homoserine <=> L-Aspartate 4-semialdehyde. L-Homoserine + NAD+ <=> L-Aspartate 4-semialdehyde + NADH + H+ (R01773, EC 1.1.1.3). Catalysed by bifunctional aspartokinase / homoserine dehydrogenase 1: thrA; bifunctional aspartokinase / homoserine dehydrogenase 2: metL.
L-Homoserine <=> L-Aspartate 4-semialdehyde. L-Homoserine + NADP+ <=> L-Aspartate 4-semialdehyde + NADPH + H+ (R01775, EC 1.1.1.3). Catalysed by bifunctional aspartokinase / homoserine dehydrogenase 1: thrA; bifunctional aspartokinase / homoserine dehydrogenase 2: metL.

## Modules complete in this genome
Lysine biosynthesis, succinyl-DAP pathway, aspartate => lysine (M00016)
